KBase model GCF_000510265.1: Lipopolysaccharide Biosynthesis / Recycling
Organism: Candidatus Endolissoclinum faulkneri L5
10 reactions.
The model file names no subsystems; reactions are grouped by the subsystem or pathway that their identifiers have in BiGG, VMH, KEGG or MetaCyc, so a group may be only a fragment of its pathway.

1. LPS heptose kinase I (LPS core synthesis)
   ATP + heptosyl-heptosyl-kdo2-lipidA -> ADP + 4 H+ + phospho-heptosyl-heptosyl-kdo2-lipidA  (cytosol)

2. heptosyltransferase III (LPS core synthesis)
   ADP-L-glycero-D-manno-heptose + phospho-heptosyl-heptosyl-kdo2-lipidA -> ADP + heptosyl-phospho-heptosyl-heptosyl-kdo2-lipidA  (cytosol)

3. LPS heptose kinase II (LPS core synthesis)
   ATP + heptosyl-phospho-heptosyl-heptosyl-kdo2-lipidA -> ADP + H+ + phospho-heptosyl-phospho-heptosyl-heptosyl-kdo2-lipidA  (cytosol)

4. 3-deoxy-D-manno-octulosonic acid transferase III (LPS core biosynthesis)
   CMP-KDO + phospho-heptosyl-phospho-heptosyl-heptosyl-kdo2-lipidA -> CMP + H+ + kdo-phospho-heptosyl-phospho-heptosyl-heptosyl-kdo2-lipidA  (cytosol)

5. rhamnosyltransferase I (LPS core biosynthesis)
   4 H+ + dTDP-rhamnose + kdo-phospho-heptosyl-phospho-heptosyl-heptosyl-kdo2-lipidA -> dTDP + inner core oligosaccharide lipid A  (cytosol)

6. glucosyltransferase I (LPS core synthesis)
   UDP-glucose + inner core oligosaccharide lipid A -> UDP + 4 H+ + glucosyl-inner core oligosaccharide lipid A  (cytosol)

7. galactosyltransferase I (LPS core synthesis)
   UDP-glucose + glucosyl-inner core oligosaccharide lipid A -> UDP + galactosyl-glucosyl-inner core oligosaccharide lipid A  (cytosol)

8. glucosyltransferase II (LPS core synthesis)
   UDP-glucose + galactosyl-glucosyl-inner core oligosaccharide lipid A -> UDP + glucosyl-galactosyl-glucosyl-inner core oligosaccharide lipid A  (cytosol)

9. glucosyltransferase III (LPS core synthesis)
   UDP-glucose + glucosyl-galactosyl-glucosyl-inner core oligosaccharide lipid A -> UDP + glucosyl-glucosyl-galactosyl-glucosyl-inner core oligosaccharide lipid A  (cytosol)

10. heptosyltransferase IV (LPS core synthesis)
   ADP-L-glycero-D-manno-heptose + glucosyl-glucosyl-galactosyl-glucosyl-inner core oligosaccharide lipid A -> ADP + core oligosaccharide lipid A  (cytosol)